De Novo Triacylglycerol Biosynthesis TG(20:2(11Z,14Z)/24:1(15Z)/22:6(4Z,7Z,10Z,13Z,16Z,19Z)) (SMP0034855, PW035757)

Organism: Homo sapiens
Category: Metabolic

Description
A triglyceride (TG, triacylglycerol, TAG, or triacylglyceride) is an ester derived from glycerol and three fatty acids. Triglycerides are the main constituents of body fat in humans and other animals, as well as vegetable fat. They are also present in the blood to enable the bidirectional transference of adipose fat and blood glucose from the liver, and are a major component of human skin oils. (Wikipedia) De novo biosynthesis of triglycerides is also known as the phosphatidic acid pathway, and it is mainly associated with the liver and adipose tissue. All membrane-localized enzymes are coloured dark green in the image. First, dihydroxyacetone phosphate (or glycerone phosphate) from glycolysis is used by the cytosolic enzyme glycerol-3-phosphate dehydrogenase [NAD(+)] to synthesize sn-glycerol 3-phosphate. Second, the mitochondrial outer membrane enzyme glycerol-3-phosphate acyltransferase esterifies an acyl-group to the sn-1 position of sn-glycerol 3-phosphate to form 1-acyl-sn-glycerol 3-phosphate (lysophosphatidic acid or LPA). The next three steps are localized to the endoplasmic reticulum membrane. The enzyme 1-acyl-sn-glycerol-3-phosphate acyltransferase converts LPA into phosphatidic acid (1,2-diacyl-sn-glycerol 3-phosphate) by esterifying an acyl-group to the sn-2 position of the glycerol backbone. Next, magnesium-dependent phosphatidate phosphatase catalyzes the conversion of phosphatidic acid into diacylglycerol. Last, the enzyme diacylglycerol O-acyltransferase synthesizes triacylglycerol from diacylglycerol and a fatty acyl-CoA.

Proteins
Glycerol-3-phosphate acyltransferase 1, mitochondrial (GPAM, Q9HCL2); Glycerol-3-phosphate dehydrogenase [NAD(+)], cytoplasmic (GPD1, P21695); 1-acyl-sn-glycerol-3-phosphate acyltransferase alpha (AGPAT1, Q99943); Diacylglycerol O-acyltransferase 1 (DGAT1, O75907); Phosphatidate phosphatase LPIN1 (LPIN1, Q14693)

Metabolites
Coenzyme A; DG(20:2(11Z,14Z)/24:1(15Z)/0:0); Dihydroxyacetone phosphate; Docosahexaenoyl-CoA; Eicosadienoyl-CoA; Glycerol 3-phosphate; Hydrogen Ion; LPA(20:2(11Z,14Z)/0:0); NAD; NADH; Nervonoyl-CoA; PA(20:2(11Z,14Z)/24:1(15Z)); Phosphate; TG(20:2(11Z,14Z)/24:1(15Z)/22:6(4Z,7Z,10Z,13Z,16Z,19Z)); Water

Steps
1. NADH + Dihydroxyacetone phosphate + Hydrogen Ion => NAD + Glycerol 3-phosphate; catalysed by Glycerol-3-phosphate dehydrogenase [NAD(+)], cytoplasmic (GPD1)
2. Eicosadienoyl-CoA + Glycerol 3-phosphate => Coenzyme A + LPA(20:2(11Z,14Z)/0:0); catalysed by Glycerol-3-phosphate acyltransferase 1, mitochondrial (GPAM)
3. Nervonoyl-CoA + LPA(20:2(11Z,14Z)/0:0) => Coenzyme A + PA(20:2(11Z,14Z)/24:1(15Z)); catalysed by 1-acyl-sn-glycerol-3-phosphate acyltransferase alpha (AGPAT1)
4. Water + PA(20:2(11Z,14Z)/24:1(15Z)) => DG(20:2(11Z,14Z)/24:1(15Z)/0:0) + Phosphate; catalysed by Phosphatidate phosphatase LPIN1 (LPIN1)
5. Docosahexaenoyl-CoA + DG(20:2(11Z,14Z)/24:1(15Z)/0:0) => Coenzyme A + TG(20:2(11Z,14Z)/24:1(15Z)/22:6(4Z,7Z,10Z,13Z,16Z,19Z)); catalysed by Diacylglycerol O-acyltransferase 1 (DGAT1)

Linked pathways
Glycolysis via Dihydroxyacetone phosphate

References
PMID 18238778, PMID 21873652, PMID 16214399, PMID 8944226, PMID 24549054, PMID 7772607, PMID 14702039, PMID 17974005